Pathway: Selenocompound metabolism - Methanobacterium sp. ERen5
KEGG pathway meer00450
Organism: Methanobacterium sp. ERen5 (Prokaryotes > Archaea > Methanobacteriota > Methanobacterium)
The steps and any description are KEGG's general ones. This genome's genes are matched to them by orthology.
Class: Metabolism > Metabolism of other amino acids

Reactions:
* L-Selenocysteine => L-Alanine + Hydrogen selenide. L-Selenocysteine + Reduced acceptor <=> Hydrogen selenide + L-Alanine + Acceptor (R03599, EC 4.4.1.16). Catalysed by cysteine desulfurase / selenocysteine lyase: NKF70_06200.
* L-Seryl-tRNA(Sec) + Selenophosphoric acid => L-Selenocysteinyl-tRNA(Sec). L-Seryl-tRNA(Sec) + Selenophosphoric acid <=> L-Selenocysteinyl-tRNA(Sec) + Orthophosphate (R08219, EC 2.9.1.1). Catalysed by L-seryl-tRNA(Ser) seleniumtransferase: NKF70_02810.
* L-Selenocystathionine => Selenohomocysteine. L-Selenocystathionine + H2O <=> Selenohomocysteine + Ammonia + Pyruvate (R04941, EC 4.4.1.13). Catalysed by cysteine-S-conjugate beta-lyase: NKF70_00505.
* Selenohomocysteine => L-Selenomethionine. Selenohomocysteine + 5-Methyltetrahydropteroyltri-L-glutamate <=> L-Selenomethionine + Tetrahydropteroyltri-L-glutamate (R09365, EC 2.1.1.14). Catalysed by 5-methyltetrahydropteroyltriglutamate--homocysteine methyltransferase: NKF70_09145.
* Selenite => Hydrogen selenide. Hydrogen selenide + 3 NADP+ + 3 H2O <=> Selenite + 3 NADPH + 5 H+ (R03596, EC 1.8.1.9). Catalysed by thioredoxin reductase (NADPH): NKF70_07635.
* Methylselenic acid => Methaneselenol. 2 NADPH + 2 H+ + Methylselenic acid <=> 2 NADP+ + 2 H2O + Methaneselenol (R09372, EC 1.8.1.9). Catalysed by thioredoxin reductase (NADPH): NKF70_07635.
